One subsystem of Path2Models BMID000000141519, a genome-scale metabolic model of Escherichia coli O103:H2 (strain 12009 / EHEC): 44 reactions and 99 genes.
The model assigns no subsystems; reactions are grouped by the KEGG pathway of their KEGG reaction, so a group may be only a fragment of its pathway. Arrows are two-way because the pipeline did not curate directions.

- CoA + acetoacetyl-CoA(4-) <-> 2 acetyl-CoA(4-) in the intracellular. Acetyl-CoA:acetyl-CoA C-acetyltransferase (EC 2.3.1.16, 2.3.1.9), encoded by ECO103_3404.
- dihydrolipoylprotein + acetyl-CoA(4-) <-> CoA + [Dihydrolipoyllysine-residue acetyltransferase] S-acetyldihydrolipoyllysine in the intracellular. acetyl-CoA:enzyme N6-(dihydrolipoyl)lysine S-acetyltransferase (EC 2.3.1.12), encoded by ECO103_0115 or ECO103_0114 or ECO103_0116.
- H(+) + [Dihydrolipoyllysine-residue acetyltransferase] S-acetyldihydrolipoyllysine + Thiamine diphosphate <-> 2-Hydroxyethyl-ThPP + Enzyme N6-(lipoyl)lysine in the intracellular. R03270 (EC 1.2.4.1), encoded by ECO103_0114 or ECO103_0115 or ECO103_0116.
- H(+) + H(+) + pyruvate + Thiamine diphosphate <-> CO(2) + 2-Hydroxyethyl-ThPP in the intracellular. pyruvate:thiamin diphosphate acetaldehydetransferase (decarboxylating) (EC 1.2.4.1, 2.2.1.6, 4.1.1.1), encoded by ECO103_0114 or ECO103_0079 or ECO103_0080 or ECO103_4395 or ECO103_4396 or ECO103_4487 or ECO103_0115 or ECO103_0116 or MetaCyc_GJA9_945_MONOMER.
- CO(2) + ADP + phosphoenolpyruvate <-> ATP + oxaloacetate in the intracellular. ATP:oxaloacetate carboxy-lyase (transphosphorylating;phosphoenolpyruvate-forming) (EC 4.1.1.49), encoded by ECO103_4121 or ECO103_4712 or MetaCyc_GJA9_4267_MONOMER or MetaCyc_GJA9_4881_MONOMER.
- H(+) + NADH(2-) + oxaloacetate <-> NAD(+) + (S)-malate in the intracellular. (S)-malate:NAD+ oxidoreductase (EC 1.1.1.299, 1.1.1.37, 1.1.1.38), encoded by ECO103_3977 or MetaCyc_GJA9_4115_MONOMER.
- H2O + fumarate(2-) <-> (S)-malate in the intracellular. (S)-malate hydro-lyase (fumarate-forming) (EC 4.2.1.2), encoded by ECO103_1751 or ECO103_1752 or ECO103_4874 or MetaCyc_GJA9_1798_MONOMER.
- NAD(+) + (S)-malate <-> NADH(2-) + CO(2) + pyruvate in the intracellular. (S)-malate:NAD+ oxidoreductase (decarboxylating) (EC 1.1.1.38, 1.1.1.39, 1.1.1.40, 4.1.1.3), encoded by ECO103_1608 or ECO103_2972 or MetaCyc_GJA9_1654_MONOMER or MetaCyc_GJA9_2772_MONOMER or MetaCyc_GJA9_1089_MONOMER or MetaCyc_GJA9_1393_MONOMER or MetaCyc_GJA9_1520_MONOMER or MetaCyc_GJA9_1605_MONOMER or MetaCyc_GJA9_1631_MONOMER or MetaCyc_GJA9_2735_MONOMER or MetaCyc_GJA9_2852_MONOMER or MetaCyc_GJA9_3131_MONOMER or MetaCyc_GJA9_3657_MONOMER or MetaCyc_GJA9_3844_MONOMER or MetaCyc_GJA9_4043_MONOMER.
- H(+) + oxaloacetate + phosphate <-> CO(2) + H2O + phosphoenolpyruvate in the intracellular. phosphate:oxaloacetate carboxy-lyase (adding phosphate;phosphoenolpyruvate-forming) (EC 4.1.1.31), encoded by ECO103_4712 or ECO103_4121.
- CO(2) + pyruvate + NADPH <-> NADP(+) + (S)-malate in the intracellular. (S)-Malate:NADP+ oxidoreductase(oxaloacetate-decarboxylating) (EC 1.1.1.38, 1.1.1.39, 1.1.1.40, 4.1.1.3), encoded by ECO103_2972 or MetaCyc_GJA9_1654_MONOMER or MetaCyc_GJA9_2772_MONOMER.
- H(+) + FAD + (S)-malate <-> H(+) + FADH2 + oxaloacetate in the intracellular. (S)-Malate:(acceptor) oxidoreductase (EC 1.1.5.4, 1.1.99.16), encoded by ECO103_2686.
- pyruvate + (S)-malate <-> (S)-lactate + oxaloacetate in the intracellular. (S)-Lactate:oxaloacetate oxidoreductase (EC 1.1.99.7), encoded by ECO103_4574.
- H2O + (S)-lactaldehyde + NAD(+) <-> 2 H(+) + NADH(2-) + (S)-lactate in the intracellular. (S)-lactaldehyde:NAD+ oxidoreductase (EC 1.2.1.-, 1.2.1.21, 1.2.1.22), encoded by ECO103_1547.
- 2 H(+) + pyruvate + 2 ferrocytochrome c <-> (S)-lactate + 2 ferricytochrome c in the intracellular. (S)-Lactate:ferricytochrome-c 2-oxidoreductase (EC 1.1.2.3), encoded by ECO103_4574.
- H(+) + NADH(2-) + pyruvate <-> (S)-lactate + NAD(+) in the intracellular. (S)-Lactate:NAD+ oxidoreductase (EC 1.1.1.27), encoded by ECO103_4574 or MetaCyc_GJA9_4741_MONOMER.
- H(+) + NADH(2-) + Enzyme N6-(lipoyl)lysine <-> dihydrolipoylprotein + NAD(+) in the intracellular. enzyme N6-(dihydrolipoyl)lysine:NAD+ oxidoreductase (EC 1.8.1.4), encoded by ECO103_0116 or ECO103_0719 or ECO103_0720 or ECO103_0114 or ECO103_0115.
- H(+) + NADH(2-) + acetyl-CoA(4-) <-> CoA + acetaldehyde + NAD(+) in the intracellular. acetaldehyde:NAD+ oxidoreductase (CoA-acetylating) (EC 1.2.1.10), encoded by ECO103_0333 or ECO103_1341 or ECO103_2964 or MetaCyc_GJA9_1592_MONOMER or MetaCyc_GJA9_1701_MONOMER or MetaCyc_GJA9_3060_MONOMER or MetaCyc_GJA9_4813_MONOMER.
- H2O + acetaldehyde + NAD(+) <-> 2 H(+) + NADH(2-) + acetate in the intracellular. Acetaldehyde:NAD+ oxidoreductase (EC 1.17.1.4, 1.2.1.18, 1.2.1.19, 1.2.1.21, 1.2.1.22, 1.2.1.24, 1.2.1.28, 1.2.1.3, 1.2.1.31, 1.2.1.32, 1.2.1.36, 1.2.1.39, 1.2.1.41, 1.2.1.46, 1.2.1.47, 1.2.1.48, 1.2.1.5, 1.2.1.69, 1.2.1.8, 1.5.1.12), encoded by MetaCyc_GJA9_1592_MONOMER or MetaCyc_GJA9_1701_MONOMER or MetaCyc_GJA9_3060_MONOMER or MetaCyc_GJA9_4813_MONOMER.
- acetyl phosphate(2-) + ADP <-> acetate + ATP in the intracellular. ATP:acetate phosphotransferase (EC 2.7.2.1, 2.7.2.15), encoded by ECO103_2760 or MetaCyc_GJA9_2847_MONOMER.
- H2O + pyruvate + Ubiquinone <-> CO(2) + acetate + Ubiquinol in the intracellular. pyruvate:ubiquinone oxidoreductase (EC 1.2.5.1), encoded by ECO103_0915.
- H(+) + acetate + ATP <-> diphosphate(3-) + acetyl AMP in the intracellular. ATP:acetate adenylyltransferase (EC 6.2.1.1), encoded by ECO103_4820.
- H(+) + AMP + acetyl-CoA(4-) <-> CoA + acetyl AMP in the intracellular. acetyl adenylate:CoA acetyltransferase (EC 6.2.1.1), encoded by ECO103_4820.
- acetyl phosphate(2-) + phosphate <-> diphosphate(3-) + acetate in the intracellular. diphosphate:acetate phosphotransferase (EC 2.7.2.12), encoded by ECO103_2760.
- H2O + acetyl phosphate(2-) <-> H(+) + acetate + phosphate in the intracellular. Acetyl phosphate phosphohydrolase (EC 3.6.1.7), encoded by ECO103_1014.
- CoA + acetate + ATP <-> acetyl-CoA(4-) + ADP + phosphate in the intracellular. Acetate:CoA ligase (ADP-forming) (EC 6.2.1.13), encoded by ECO103_4820.
- H2O + acetyl-CoA(4-) + 3-methyl-2-oxobutanoate <-> H(+) + CoA + (2S)-2-isopropylmalate(2-) in the intracellular. acetyl-CoA:3-methyl-2-oxobutanoate C-acetyltransferase (thioester-hydrolysing, carboxymethyl-forming) (EC 2.3.3.13, 4.1.3.12), encoded by ECO103_0076 or MetaCyc_GJA9_77_MONOMER.
- CoA + acetyl phosphate(2-) <-> acetyl-CoA(4-) + phosphate in the intracellular. acetyl-CoA:phosphate acetyltransferase (EC 2.3.1.8), encoded by ECO103_2761 or ECO103_2967 or MetaCyc_GJA9_2848_MONOMER or MetaCyc_GJA9_3063_MONOMER or MetaCyc_GJA9_3068_MONOMER.
- CoA + pyruvate <-> acetyl-CoA(4-) + formate in the intracellular. Acetyl-CoA:formate C-acetyltransferase (EC 1.97.1.4, 2.3.1.54), encoded by ECO103_0867 or ECO103_0946 or ECO103_3861 or ECO103_4707 or ECO103_0114 or ECO103_0115 or ECO103_0116 or MetaCyc_GJA9_896_MONOMER or MetaCyc_GJA9_977_MONOMER or MetaCyc_GJA9_3260_MONOMER or MetaCyc_GJA9_4876_MONOMER.
- H2O + acetyl-CoA(4-) + glyoxylate <-> H(+) + CoA + (S)-malate in the intracellular. acetyl-CoA:glyoxylate C-acetyltransferase (thioester-hydrolysing, carboxymethyl-forming) (EC 2.3.3.9, 4.1.3.2), encoded by ECO103_3652 or ECO103_4758 or MetaCyc_GJA9_3780_MONOMER or MetaCyc_GJA9_4941_MONOMER.
- H(+) + oxaloacetate + NADPH <-> NADP(+) + (S)-malate in the intracellular. (S)-malate:NADP+ oxidoreductase (EC 1.1.1.299, 1.1.1.82), encoded by ECO103_3977 or MetaCyc_GJA9_1654_MONOMER or MetaCyc_GJA9_2772_MONOMER.
- H(+) + malonyl-CoA(5-) + ADP + phosphate <-> acetyl-CoA(4-) + ATP + bicarbonate in the intracellular. Acetyl-CoA:carbon-dioxide ligase (ADP-forming) (EC 6.4.1.2), encoded by ECO103_0183 or ECO103_2780 or ECO103_3994 or ECO103_3995.
- H(+) + CO(2) + reduced ferredoxin + acetyl-CoA(4-) <-> CoA + oxidized ferredoxin + pyruvate in the intracellular. pyruvate:ferredoxin 2-oxidoreductase (CoA-acetylating) (EC 1.2.7.-, 1.2.7.1), encoded by ECO103_0114 or ECO103_0115 or ECO103_0116 or ECO103_0867 or ECO103_0946 or ECO103_3861 or ECO103_4707 or ECO103_1513.
- pyruvate + ATP <-> H(+) + ADP + phosphoenolpyruvate in the intracellular. ATP:pyruvate 2-O-phosphotransferase (EC 2.7.1.40), encoded by ECO103_1819 or ECO103_2044 or ECO103_3035 or ECO103_1846 or MetaCyc_GJA9_1868_MONOMER or MetaCyc_GJA9_2099_MONOMER.
- H2O + pyruvate + ATP <-> 2 H(+) + AMP + phosphoenolpyruvate + phosphate in the intracellular. ATP:pyruvate,water phosphotransferase (EC 2.7.9.2), encoded by ECO103_1846 or ECO103_1819 or ECO103_2044 or MetaCyc_GJA9_1897_MONOMER.
- pyruvate + ribonucleoside triphosphate <-> ribonucleoside diphosphate + phosphoenolpyruvate in the intracellular. NTP:pyruvate O2-phosphotransferase (EC 2.7.1.40), encoded by ECO103_1819 or ECO103_2044 or ECO103_1846.
- H(+) + oxaloacetate + GTP <-> CO(2) + GDP(2-) + phosphoenolpyruvate in the intracellular. GTP:oxaloacetate carboxy-lyase (adding GTP;phosphoenolpyruvate-forming) (EC 4.1.1.32), encoded by ECO103_4121 or ECO103_4712 or MetaCyc_GJA9_4267_MONOMER or MetaCyc_GJA9_4881_MONOMER.
- H(+) + CO(2) + phosphoenolpyruvate + IDP <-> ITP(3-) + oxaloacetate in the intracellular. ITP:oxaloacetate carboxy-lyase (adding ITP; phosphoenolpyruvate-forming) (EC 4.1.1.32, 4.1.1.49), encoded by ECO103_4121 or ECO103_4712.
- CO(2) + phosphoenolpyruvate + phosphate <-> diphosphate(3-) + oxaloacetate in the intracellular. diphosphate:oxaloacetate carboxy-lyase (transphosphorylating;phosphoenolpyruvate-forming) (EC 4.1.1.38), encoded by MetaCyc_GJA9_4267_MONOMER or MetaCyc_GJA9_4881_MONOMER.
- H2O + methylglyoxal + NAD(+) <-> 2 H(+) + NADH(2-) + pyruvate in the intracellular. pyruvaldehyde:NAD+ oxidoreductase (EC 1.2.1.22, 1.2.1.23, 1.2.1.8), encoded by ECO103_1547.
- H(+) + NADH(2-) + pyruvate <-> (R)-lactate + NAD(+) in the intracellular. (R)-Lactate:NAD+ oxidoreductase (EC 1.1.1.28), encoded by ECO103_1516 or ECO103_2609 or MetaCyc_GJA9_1561_MONOMER.
- H(+) + (R)-lactate + glutathione <-> (R)-S-lactoylglutathionate(1-) + H2O in the intracellular. (R)-S-Lactoylglutathione hydrolase (EC 3.1.2.6), encoded by ECO103_0206 or MetaCyc_GJA9_214_MONOMER.
- methylglyoxal + glutathione <-> (R)-S-lactoylglutathionate(1-) in the intracellular. (R)-S-Lactoylglutathione methylglyoxal-lyase (isomerizing) (EC 4.4.1.5), encoded by ECO103_1792.
- H(+) + NADH(2-) + methylglyoxal <-> NAD(+) + (R)-lactaldehyde in the intracellular. (R)-Lactaldehyde:NAD+ oxidoreductase (EC 1.1.1.21, 1.1.1.78, 1.1.1.79), encoded by ECO103_1078.
- succinate(2-) + Ubiquinone <-> Ubiquinol + fumarate(2-) in the intracellular. Succinate:ubiquinone oxidoreductase (EC 1.3.5.1), encoded by ECO103_0715 or ECO103_0716 or ECO103_0717 or ECO103_0718 or ECO103_4949 or ECO103_4950 or ECO103_4951 or ECO103_4952.

Genes: ECO103_0114, ECO103_0079, ECO103_0080, ECO103_4395, ECO103_4396, ECO103_4487, ECO103_0115, ECO103_0116, MetaCyc_GJA9_945_MONOMER, ECO103_1819, ECO103_2044, ECO103_3035, ECO103_1846, MetaCyc_GJA9_1868_MONOMER, MetaCyc_GJA9_2099_MONOMER, ECO103_0719, ECO103_0720, ECO103_4121, ECO103_4712, MetaCyc_GJA9_4267_MONOMER, MetaCyc_GJA9_4881_MONOMER, ECO103_1751, ECO103_1752, ECO103_4874, MetaCyc_GJA9_1798_MONOMER, ECO103_3977, MetaCyc_GJA9_4115_MONOMER, ECO103_3404, ECO103_0076, MetaCyc_GJA9_77_MONOMER, ECO103_0333, ECO103_1341, ECO103_2964, MetaCyc_GJA9_1592_MONOMER, MetaCyc_GJA9_1701_MONOMER, MetaCyc_GJA9_3060_MONOMER, MetaCyc_GJA9_4813_MONOMER, ECO103_2761, ECO103_2967, MetaCyc_GJA9_2848_MONOMER, MetaCyc_GJA9_3063_MONOMER, MetaCyc_GJA9_3068_MONOMER, ECO103_2760, MetaCyc_GJA9_2847_MONOMER, MetaCyc_GJA9_1897_MONOMER, ECO103_1547, ECO103_1792, ECO103_1516, ECO103_2609, MetaCyc_GJA9_1561_MONOMER, ECO103_0206, MetaCyc_GJA9_214_MONOMER, ECO103_1608, ECO103_2972, MetaCyc_GJA9_1654_MONOMER, MetaCyc_GJA9_2772_MONOMER, MetaCyc_GJA9_1089_MONOMER, MetaCyc_GJA9_1393_MONOMER, MetaCyc_GJA9_1520_MONOMER, MetaCyc_GJA9_1605_MONOMER, MetaCyc_GJA9_1631_MONOMER, MetaCyc_GJA9_2735_MONOMER, MetaCyc_GJA9_2852_MONOMER, MetaCyc_GJA9_3131_MONOMER, MetaCyc_GJA9_3657_MONOMER, MetaCyc_GJA9_3844_MONOMER, MetaCyc_GJA9_4043_MONOMER, ECO103_0867, ECO103_0946, ECO103_3861, ECO103_4707, MetaCyc_GJA9_896_MONOMER, MetaCyc_GJA9_977_MONOMER, MetaCyc_GJA9_3260_MONOMER, MetaCyc_GJA9_4876_MONOMER, ECO103_2686, ECO103_3652, ECO103_4758, MetaCyc_GJA9_3780_MONOMER, MetaCyc_GJA9_4941_MONOMER, ECO103_4574, ECO103_0915, ECO103_4820, ECO103_0183, ECO103_2780, ECO103_3994, ECO103_3995, ECO103_1078, ECO103_1014, MetaCyc_GJA9_4741_MONOMER, ECO103_1513, ECO103_0715, ECO103_0716, ECO103_0717, ECO103_0718, ECO103_4949, ECO103_4950, ECO103_4951, ECO103_4952

Subsystem: Pyruvate metabolism